Tryptophan metabolism - Mannheimia haemolytica USDA-ARS-USMARC-185
KEGG pathway mht00380
Organism: Mannheimia haemolytica USDA-ARS-USMARC-185 (Prokaryotes > Bacteria > other Gammaproteobacteria > Mannheimia)
Projected from a reference pathway through KEGG orthologs, so not all of it need apply to this organism.
Only part of this genome's gene assignments is listed here.
Class: Metabolism > Amino acid metabolism

## Reactions
- L-Formylkynurenine => L-Kynurenine. L-Formylkynurenine + H2O <=> Formate + L-Kynurenine (R01959, EC 3.5.1.9). Catalysed by arylformamidase: D648_1750.
- 3-Hydroxyanthranilate => Cinnavalininate. 2 3-Hydroxyanthranilate + 4 Oxygen <=> Cinnavalininate + 2 Superoxide + 2 Hydrogen peroxide + 2 H+ (R02670, EC 1.11.1.6). Catalysed by catalase: D648_22800.
- Formylanthranilate => Anthranilate. Formylanthranilate + H2O <=> Formate + Anthranilate (R00988, EC 3.5.1.9). Catalysed by arylformamidase: D648_1750.
- 2-Oxoadipate => Glutaryl-CoA. 2-Oxoadipate + CoA + NAD+ <=> Glutaryl-CoA + CO2 + NADH + H+ (R01933, EC 1.2.1.-). Catalysed by dihydrolipoyl dehydrogenase: lpdA (D648_11600); 2-oxoglutarate dehydrogenase E2 component (dihydrolipoamide succinyltransferase): D648_14830.
- 5-Hydroxy-N-formylkynurenine => 5-Hydroxykynurenine. 5-Hydroxy-N-formylkynurenine + H2O <=> 5-Hydroxykynurenine + Formate (R04911, EC 3.5.1.9). Catalysed by arylformamidase: D648_1750.
